# Cardiolipin Biosynthesis CL(a-13:0/i-16:0/i-15:0/i-22:0) (SMP0046722, PW047628)

Organism: Homo sapiens
Category: Disease

## Summary
Cardiolipin (CL) is an important component of the inner mitochondrial membrane where it constitutes about 20% of the total lipid composition. It is essential for the optimal function of numerous enzymes that are involved in mitochondrial energy metabolism. (Wikipedia) Cardiolipin biosynthesis occurs mainly in the mitochondria, but there also exists an alternative synthesis route for CDP-diacylglycerol that takes place in the endoplasmic reticulum. This second route may supplement this pathway. All membrane-localized enzymes are coloured dark green in the image. First, dihydroxyacetone phosphate (or glycerone phosphate) from glycolysis is used by the cytosolic enzyme glycerol-3-phosphate dehydrogenase [NAD(+)] to synthesize sn-glycerol 3-phosphate. Second, the mitochondrial outer membrane enzyme glycerol-3-phosphate acyltransferase esterifies an acyl-group to the sn-1 position of sn-glycerol 3-phosphate to form 1-acyl-sn-glycerol 3-phosphate (lysophosphatidic acid or LPA). Third, the enzyme 1-acyl-sn-glycerol-3-phosphate acyltransferase converts LPA into phosphatidic acid (PA or 1,2-diacyl-sn-glycerol 3-phosphate) by esterifying an acyl-group to the sn-2 position of the glycerol backbone. PA is then transferred to the inner mitochondrial membrane to continue cardiolipin synthesis. Fourth, magnesium-dependent phosphatidate cytidylyltransferase catalyzes the conversion of PA into CDP-diacylglycerol. Fifth, CDP-diacylglycerol--glycerol-3-phosphate 3-phosphatidyltransferase synthesizes phosphatidylglycerophosphate (PGP). Sixth, phosphatidylglycerophosphatase and protein-tyrosine phosphatase dephosphorylates PGP to form phosphatidylglycerol (PG). Last, cardiolipin synthase catalyzes the synthesis of cardiolipin by transferring a phosphatidyl group from a second CDP-diacylglycerol to PG. It requires a divalent metal cation cofactor. Newly synthesized cardiolipins undergo remodeling, a process carried out by the enzyme tafazzin. A mutated tafazzin gene disrupts this post-synthetic remodeling and causes Barth syndrome (BTHS), an X-linked human disease (PMID: 16973164). BTHS patients seem to lack acyl specificity and consequently, many potential cardiolipin species can exist (PMID: 16226238).

## Reactions and transport
1. NADH + Dihydroxyacetone phosphate + Hydrogen Ion => NAD + Glycerol 3-phosphate; catalyst: Glycerol-3-phosphate dehydrogenase [NAD(+)], cytoplasmic (GPD1)
2. Anteisotridecanoyl-CoA + Glycerol 3-phosphate => Coenzyme A + LPA(a-13:0/0:0); catalyst: Glycerol-3-phosphate acyltransferase 1, mitochondrial (GPAM)
3. Isohexadecanoyl-CoA + LPA(a-13:0/0:0) => Coenzyme A + PA(a-13:0/i-16:0); catalyst: 1-acyl-sn-glycerol-3-phosphate acyltransferase epsilon (AGPAT5)
4. Cytidine triphosphate + PA(a-13:0/i-16:0) => CDP-DG(a-13:0/i-16:0) + Pyrophosphate; catalyst: Phosphatidate cytidylyltransferase 2 (CDS2); EC 2.7.7.41
5. CDP-DG(a-13:0/i-16:0) + Glycerol 3-phosphate => Cytidine monophosphate + PGP(a-13:0/i-16:0); catalyst: CDP-diacylglycerol--glycerol-3-phosphate 3-phosphatidyltransferase, mitochondrial (PGS1); EC 2.7.8.5
6. Water + PGP(a-13:0/i-16:0) => Phosphate + PG(a-13:0/i-16:0); catalyst: Phosphatidylglycerophosphatase and protein-tyrosine phosphatase 1 (PTPMT1)
7. CDP-DG(i-15:0/i-22:0) + PG(a-13:0/i-16:0) => Cytidine monophosphate + CL(a-13:0/i-16:0/i-15:0/i-22:0); catalyst: Cardiolipin synthase (CRLS1)

## Linked pathways
Glycolysis via Dihydroxyacetone phosphate

## Proteins
Phosphatidate cytidylyltransferase 2 (CDS2, O95674); Cardiolipin synthase (CRLS1, Q9UJA2); CDP-diacylglycerol--glycerol-3-phosphate 3-phosphatidyltransferase, mitochondrial (PGS1, Q32NB8); Glycerol-3-phosphate acyltransferase 1, mitochondrial (GPAM, Q9HCL2); Glycerol-3-phosphate dehydrogenase [NAD(+)], cytoplasmic (GPD1, P21695); Phosphatidylglycerophosphatase and protein-tyrosine phosphatase 1 (PTPMT1, Q8WUK0); 1-acyl-sn-glycerol-3-phosphate acyltransferase epsilon (AGPAT5, Q9NUQ2)

## Metabolites
Anteisotridecanoyl-CoA; CDP-DG(a-13:0/i-16:0); CDP-DG(i-15:0/i-22:0); CL(a-13:0/i-16:0/i-15:0/i-22:0); Coenzyme A; Cytidine monophosphate; Cytidine triphosphate; Dihydroxyacetone phosphate; Glycerol 3-phosphate; Hydrogen Ion; Isohexadecanoyl-CoA; LPA(a-13:0/0:0); NAD; NADH; PA(a-13:0/i-16:0); PG(a-13:0/i-16:0); PGP(a-13:0/i-16:0); Phosphate; Pyrophosphate; Water

## References
PMID 16678169, PMID 21173190, PMID 22409430, PMID 18238778, PMID 16460752, PMID 24549054, PMID 7772607, PMID 14702039, PMID 17974005